Citric Acid Cycle in an organism or community that the file does not name
Subsystem of SRR9220310.asm1 (Gibbons-Lab/2021_microbiome_course_data), a genome-scale metabolic model of an organism or community that the file does not name. It holds 10 reactions and 10 genes.
The model file names no subsystems; reactions are grouped by the subsystem or pathway that their identifiers have in BiGG, VMH, KEGG or MetaCyc, so a group may be only a fragment of its pathway.

- Fumarate + H2O <-> L-Malate in the cytosol. Fumarase (EC 4.2.1.2), encoded by k141_36_27 or k141_36_61 or k141_36_62 or (k141_36_61 and k141_36_62).
- L-Malate + NAD+ <-> H+ + NADH + Oxaloacetate in the cytosol. Malate dehydrogenase (EC 1.1.1.299, 1.1.1.37), encoded by k141_47_22.
- Acetyl-CoA + H2O + Oxaloacetate -> Citrate + CoA + H+ in the cytosol. Citrate synthase (EC 2.3.3.1, 2.3.3.16, 2.3.3.3), encoded by k141_84_2.
- Citrate <-> Isocitrate in the cytosol. Aconitate hydratase (EC 4.2.1.3), encoded by k141_36_53.
- Cis-Aconitate + H2O <-> Isocitrate in the cytosol. Aconitase (half-reaction B, Isocitrate hydro-lyase) (EC 4.2.1.3), encoded by k141_36_53.
- Isocitrate + NADP+ <-> 2-Oxoglutarate + CO2 + NADPH in the cytosol. Isocitrate dehydrogenase (NADP) (EC 1.1.1.42), encoded by k141_36_52.
- 2-Oxoglutarate + CoA + NAD+ -> CO2 + NADH + Succinyl-CoA in the cytosol. 2-Oxogluterate dehydrogenase (EC 1.2.1.52, 1.2.4.2, 1.8.1.4, 2.3.1.61), encoded by k141_33_45.
- 2-Oxoglutarate + CoA + 2 Oxidized ferredoxin -> CO2 + 2 Reduced ferredoxin + H+ + Succinyl-CoA in the cytosol. MNXR84838, encoded by k141_27_13.
- Citrate <-> Cis-Aconitate + H2O in the cytosol. Aconitase (half-reaction A, Citrate hydro-lyase) (EC 4.2.1.3), encoded by k141_36_53.
- FADH2 + Fumarate -> FAD + Succinate in the cytosol. Succinate dehydrogenase (EC 1.3.5.1), encoded by k141_47_1.

Genes: k141_36_53, k141_33_45, k141_84_2, k141_36_27, k141_36_61, k141_36_62, k141_36_52, k141_27_13, k141_47_22, k141_47_1